One subsystem of SRR9222331.asm1 (Gibbons-Lab/2021_microbiome_course_data), a genome-scale metabolic model of an organism or community that the file does not name: 113 reactions and 99 genes.
The model file names no subsystems; reactions are grouped by the subsystem or pathway that their identifiers have in BiGG, VMH, KEGG or MetaCyc, so a group may be only a fragment of its pathway.

1. 1,3-propanediol dehydrogenase
   3-Hydroxypropanal + H+ + NADPH <-> 1,3-Propanediol + NADP+  (cytosol)
   Genes: k79_62_28

2. 2-dehydro-3-deoxy-D-arabinonate Aldolase
   2-dehydro-3-deoxy-D-arabinonate <-> Glycolaldehyde + Pyruvate  (cytosol)
   Genes: k79_74_26

3. 2-dehydro-D-gluconate reductase (NADH)
   2-Dehydro-D-gluconate + H+ + NADH -> D-Gluconate + NAD+  (cytosol)

4. 5-keto-D-gluconate 5-reductase
   D-Gluconate + NAD+ <-> 5-Dehydro-D-gluconate + H+ + NADH  (cytosol)
   Genes: k79_106_35

5. Gluconokinase, EC 2.7.1.12
   ATP + D-Gluconate -> 6-Phospho-D-gluconate + ADP + H+  (cytosol)
   Genes: k79_111_51

6. Phosphogluconate phosphatase
   6-Phospho-D-gluconate + H2O -> D-Gluconate + Phosphate  (cytosol)
   Genes: k79_64_30

7. Alpha-amylase (periplasm)
   1,4-alpha-D-glucan -> Maltohexaose  (periplasm)
   Genes: k79_49_44 or k79_4_10

8. Arbutin 6-phosphate glucohydrolase, EC 3.2.1.86
   Arbutin 6-phosphate + H2O -> D-Glucose 6-phosphate + Hydroquinone  (cytosol)
   Genes: k79_117_48 or k79_121_49 or k79_70_165 or k79_70_50 or (k79_117_48 and k79_70_165)

9. Phosphoglucomutase, EC 5.4.2.2, 5.4.2.5, 5.4.2.8
   D-Glucose 1-phosphate <-> D-Glucose 6-phosphate  (cytosol)
   Genes: k79_117_9 or k79_132_66 or k79_49_35 or k79_64_23 or k79_64_30 or k79_77_5

10. N-acetylmuramate 6-phosphate hydrolase, EC 4.2.1.126
   N-acetylmuramate 6-phosphate + H2O -> N-Acetyl-D-glucosamine 6-phosphate + D-Lactate  (cytosol)

11. N-acetylglucosamine-6-phosphate deacetylase, EC 3.5.1.25
   N-Acetyl-D-glucosamine 6-phosphate + H2O -> Acetate + D-Glucosamine 6-phosphate  (cytosol)
   Genes: k79_27_53 or k79_89_22

12. Glucosamine-6-phosphate deaminase, EC 3.5.99.6
   D-Glucosamine 6-phosphate + H2O -> D-Fructose 6-phosphate + Ammonium  (cytosol)
   Genes: k79_27_54 or k79_74_22

13. Allulose 6-phosphate epimerase, EC 5.1.3.-
   Allulose 6-phosphate <-> D-Fructose 6-phosphate  (cytosol)
   Genes: k79_96_68

14. D-fructose 6-phosphate phosphatase
   D-Fructose 6-phosphate + H2O -> D-Fructose + Phosphate  (cytosol)
   Genes: k79_113_22 or k79_121_77 or k79_129_50 or k79_64_30

15. Hexokinase (D-fructose:ATP), EC 2.7.1.1, 2.7.1.4
   ATP + D-Fructose -> ADP + D-Fructose 6-phosphate + H+  (cytosol)
   Genes: k79_121_107 or k79_121_108 or k79_70_48 or k79_78_47

16. Sorbitol-6-phosphate dehydrogenase, EC 1.1.1.140
   NAD+ + D-Sorbitol 6-phosphate <-> D-Fructose 6-phosphate + H+ + NADH  (cytosol)

17. N-acetylmannosamine 6-phosphate epimerase, EC 5.1.3.9
   N-Acetyl-D-mannosamine 6-phosphate <-> N-Acetyl-D-glucosamine 6-phosphate  (cytosol)
   Genes: k79_74_16

18. N-Acetylneuraminate lyase, EC 4.1.3.3
   N-Acetylneuraminate -> N-Acetyl-D-mannosamine + Pyruvate  (cytosol)
   Genes: k79_74_26

19. N-acetyl-D-mannosamine kinase, EC 2.7.1.60
   N-Acetyl-D-mannosamine + ATP -> N-Acetyl-D-mannosamine 6-phosphate + ADP + H+  (cytosol)
   Genes: k79_121_107 or k79_74_23

20. Alcohol dehydrogenase (methanol), EC 1.1.1.244
   Methanol + NAD+ <-> Formaldehyde + H+ + NADH  (cytosol)
   Genes: k79_121_54

21. Alcohol dehydrogenase (butanol), EC 1.1.1.-
   Butanol + NAD+ <-> Butanal + H+ + NADH  (cytosol)
   Genes: k79_110_32 or k79_121_54

22. Aldehyde dehydrogenase (butanal, NAD)
   Butanal + H2O + NAD+ -> Butyrate (n-C4:0) + 2 H+ + NADH  (cytosol)
   Genes: k79_96_12

23. Acetyl-CoA:butyrate-CoA transferase, EC 2.8.3.8
   Acetyl-CoA + Butyrate (n-C4:0) -> Acetate + Butanoyl-CoA  (cytosol)

24. Aldehyde dehydrogenase (phenylacetaldehyde, NAD), EC 1.2.1.39, 1.2.1.5
   H2O + NAD+ + Phenylacetaldehyde <-> 2 H+ + NADH + Phenylacetic acid  (cytosol)
   Genes: k79_96_12

25. Aldehyde dehydrogenase (propanal, NADP)
   H2O + NADP+ + Propanal -> 2 H+ + NADPH + Propionate (n-C3:0)  (cytosol)
   Genes: k79_62_28

26. Propionate kinase, EC 2.7.2.15
   ADP + Propanoyl phosphate <-> ATP + Propionate (n-C3:0)  (cytosol)
   Genes: k79_74_87

27. Allose kinase, EC 2.7.1.55
   D-Allose + ATP -> ADP + D-Allose 6-phosphate + H+  (cytosol)
   Genes: k79_75_32

28. Allose 6-phosphate isomerase, EC 5.3.1.6
   D-Allose 6-phosphate <-> Allulose 6-phosphate  (cytosol)
   Genes: k79_1_63

29. Allantoate amidohydrolase, EC 3.5.3.9
   Allantoate + 2 H2O + 2 H+ -> CO2 + 2 Ammonium + (-)-Ureidoglycolate  (cytosol)

30. Altronate hydrolase, EC 4.2.1.7
   D-Altronate -> 2-Dehydro-3-deoxy-D-gluconate + H2O  (cytosol)
   Genes: k79_106_29

31. 2-dehydro-3-deoxygluconokinase, EC 2.7.1.178, 2.7.1.45
   2-Dehydro-3-deoxy-D-gluconate + ATP -> 2-Dehydro-3-deoxy-D-gluconate 6-phosphate + ADP + H+  (cytosol)
   Genes: k79_106_34

32. L-ascorbate 6-phosphate lactonase, EC 3.1.1.-
   L-ascorbate-6-phosphate + H2O -> 3-keto-L-gulonate-6-phosphate + H+  (cytosol)

33. 3-keto-L-gulonate 6-phosphate decarboxylase, EC 4.1.1.85
   3-keto-L-gulonate-6-phosphate + H+ -> CO2 + L-Xylulose 5-phosphate  (cytosol)

34. L-xylulose 5-phosphate 3-epimerase, EC 5.-.-.-, 5.1.3.22
   L-Xylulose 5-phosphate -> L-Ribulose 5-phosphate  (cytosol)

35. L-ribulose-phosphate 4-epimerase, EC 5.1.3.4
   L-Ribulose 5-phosphate <-> D-Xylulose 5-phosphate  (cytosol)
   Genes: k79_96_68

36. 6-phospho-beta-glucosidase
   6-Phospho-beta-D-glucosyl-(1,4)-D-glucose + H2O -> D-Glucose 6-phosphate + D-Glucose  (cytosol)
   Genes: k79_117_48 or k79_121_49 or k79_70_165 or k79_70_50

37. 3,5-cyclic-nucleotide phosphodiesterase
   Cyclic diguanosine monophosphate + H2O -> 5-Phosphoguanylyl(3->5)guanosine + H+  (cytosol)
   Genes: k79_108_66 or k79_43_6 or k79_45_4 or k79_70_32 or k79_70_45

38. Cytidine hydrolase, EC 3.2.2.3, 3.2.2.8
   Cytidine + H2O -> Cytosine + D-Ribose  (cytosol)
   Genes: k79_49_14

39. Ribokinase, EC 2.7.1.15
   ATP + D-Ribose -> ADP + H+ + Alpha-D-Ribose 5-phosphate  (cytosol)
   Genes: k79_70_24 or k79_78_47

40. Phosphopentomutase, EC 5.4.2.2, 5.4.2.7
   Alpha-D-Ribose 1-phosphate <-> Alpha-D-Ribose 5-phosphate  (cytosol)
   Genes: k79_113_59 or k79_117_9 or k79_132_66 or k79_77_5

41. Ribose 5-phosphate phosphatase
   H2O + Alpha-D-Ribose 5-phosphate -> Phosphate + D-Ribose  (cytosol)
   Genes: k79_113_22 or k79_121_77 or k79_129_50 or k79_64_30

42. Diacetylchitobiose-6-phosphate hydrolase
   Diacetylchitobiose-6-phosphate + H2O -> N-Acetyl-D-glucosamine 6-phosphate + N-Acetyl-D-glucosamine  (cytosol)
   Genes: k79_117_48

43. 2,5-diketo-D-gluconate reductase
   2,5-diketo-D-gluconate + H+ + NADPH -> 2-Dehydro-L-gulonate + NADP+  (cytosol)
   Genes: k79_54_19 or k79_70_162

44. 2-Dehydro-L-gulonate reductase to gluconate (NADH)
   2-Dehydro-L-gulonate + H+ + NADH -> D-Gluconate + NAD+  (cytosol)

45. Deoxyribokinase, EC 2.7.1.15
   ATP + Deoxyribose -> 2-Deoxy-D-ribose 5-phosphate + ADP + H+  (cytosol)
   Genes: k79_70_24 or k79_78_47

46. Deoxyribose-phosphate aldolase, EC 4.1.2.4
   2-Deoxy-D-ribose 5-phosphate -> Acetaldehyde + Glyceraldehyde 3-phosphate  (cytosol)
   Genes: k79_96_135

47. Aldehyde dehydrogenase (acetaldehyde, NAD), EC 1.2.1.3, 1.2.1.5
   Acetaldehyde + H2O + NAD+ -> Acetate + 2 H+ + NADH  (cytosol)
   Genes: k79_96_12

48. Aldehyde dehydrogenase (acetaldehyde, NADP), EC 1.2.1.-, 1.2.1.4, 1.2.1.5
   Acetaldehyde + H2O + NADP+ -> Acetate + 2 H+ + NADPH  (cytosol)
   Genes: k79_106_73 or k79_62_28 or k79_96_12

49. Glyceraldehyde-3-phosphate phosphatase
   Glyceraldehyde 3-phosphate + H2O -> D-Glyceraldehyde + Phosphate  (cytosol)
   Genes: k79_49_35

50. Alcohol dehydrogenase (glycerol), EC 1.1.1.21, 1.1.1.72
   D-Glyceraldehyde + H+ + NADH <-> Glycerol + NAD+  (cytosol)
   Genes: k79_110_32 or k79_121_54 or k79_43_74 or k79_62_28

51. Glycerol dehydrogenase, EC 1.1.1.6
   Glycerol + NAD+ -> Dihydroxyacetone + H+ + NADH  (cytosol)
   Genes: k79_131_40

52. Dihydroxyacetone phosphotransferase, EC 2.7.1.121
   Dihydroxyacetone + Phosphoenolpyruvate -> Dihydroxyacetone phosphate + Pyruvate  (cytosol)
   Genes: k79_74_72 or (k79_74_72 and k79_74_73)

53. Alkaline phosphatase, EC 3.1.3.1, 3.1.3.2
   Dihydroxyacetone phosphate + H2O -> Dihydroxyacetone + Phosphate  (cytosol)
   Genes: k79_64_30 or k79_96_3

54. Glycerol-3-phosphate dehydrogenase (NADP), EC 1.1.1.94
   Glycerol 3-phosphate + NADP+ <-> Dihydroxyacetone phosphate + H+ + NADPH  (cytosol)
   Genes: k79_96_100

55. Tagatose-bisphosphate aldolase, EC 4.1.2.40
   D-Tagatose 1,6-biphosphate <-> Dihydroxyacetone phosphate + Glyceraldehyde 3-phosphate  (cytosol)
   Genes: k79_41_13

56. Glycerol kinase, EC 2.7.1.30
   ATP + Glycerol -> ADP + Glycerol 3-phosphate + H+  (cytosol)
   Genes: k79_40_45

57. Glycerol-3-phosphatase, EC 3.1.3.2, 3.1.3.21
   Glycerol 3-phosphate + H2O -> Glycerol + Phosphate  (cytosol)
   Genes: k79_113_22 or k79_121_77 or k79_4_13

58. Phosphopentomutase 2 (deoxyribose), EC 5.4.2.7
   2-Deoxy-D-ribose 1-phosphate <-> 2-Deoxy-D-ribose 5-phosphate  (cytosol)
   Genes: k79_113_59

59. D-fructose 1-phosphate phosphatase
   D-Fructose 1-phosphate + H2O -> D-Fructose + Phosphate  (cytosol)
   Genes: k79_113_22 or k79_129_50 or k79_64_30

60. Beta-fructofuranosidase, EC 3.2.1.26
   H2O + Sucrose 6-phosphate -> D-Fructose + D-Glucose 6-phosphate  (cytosol)
   Genes: k79_117_37 or k79_78_48

61. Fructose-1-phosphate kinase, EC 2.7.1.56
   ATP + D-Fructose 1-phosphate -> ADP + D-Fructose 1,6-bisphosphate + H+  (cytosol)
   Genes: k79_121_31 or k79_1_41 or k79_57_28

62. Glycerol 2-phosphate phosphatase (periplasmic), EC 3.1.3.19
   Glycerol 2-phosphate + H2O -> Glycerol + Phosphate  (periplasm)
   Genes: k79_96_3

63. Galactarate dehydratase, EC 4.2.1.42
   D-Galactarate -> 5-Dehydro-4-deoxy-D-glucarate + H2O  (cytosol)
   Genes: k79_106_29

64. 5-dehydro-4-deoxyglucarate aldolase, EC 4.1.2.20
   5-Dehydro-4-deoxy-D-glucarate -> 2-Hydroxy-3-oxopropanoate + Pyruvate  (cytosol)

65. Tartronate semialdehyde reductase, EC 1.1.1.60
   2-Hydroxy-3-oxopropanoate + H+ + NADH <-> (R)-Glycerate + NAD+  (cytosol)
   Genes: k79_74_68

66. A-galactosidase (melibiose), EC 3.2.1.22
   H2O + Melibiose -> D-Galactose + D-Glucose  (cytosol)
   Genes: k79_117_48 or k79_4_10 or k79_70_65

67. Galactokinase, EC 2.7.1.6
   ATP + D-Galactose <-> ADP + Alpha-D-Galactose 1-phosphate + H+  (cytosol)
   Genes: k79_40_50

68. Galactitol-1-phosphate dehydrogenase, EC 1.1.1.251
   Galactitol 1-phosphate + NAD+ <-> H+ + NADH + D-Tagatose 6-phosphate  (cytosol)

69. Phosphofructokinase, EC 2.7.1.11, 2.7.1.144, 2.7.1.56
   ATP + D-Tagatose 6-phosphate -> ADP + H+ + D-Tagatose 1,6-biphosphate  (cytosol)
   Genes: k79_1_41 or k79_57_28 or k79_74_84 or k79_78_47

70. Glucuronate isomerase (D-galacturonate), EC 5.3.1.12
   D-Galacturonate <-> D-Tagaturonate  (cytosol)
   Genes: k79_106_27

71. Tagaturonate reductase, EC 1.1.1.58
   D-Altronate + NAD+ <-> H+ + NADH + D-Tagaturonate  (cytosol)
   Genes: k79_106_28

72. Hydroxypyruvate reductase (NADH), EC 1.1.1.26, 1.1.1.29, 1.1.1.81
   H+ + Hydroxypyruvate + NADH -> (R)-Glycerate + NAD+  (cytosol)
   Genes: k79_54_10 or k79_70_83

73. Acetyl-CoA:hexanoate-CoA transferase, EC 2.8.3.8
   Acetyl-CoA + Hexanoate (n-C6:0) -> Acetate + Hexanoyl-CoA (n-C6:0CoA)  (cytosol)

74. Myo-Inositol:oxygen oxidoreductase, EC 1.13.99.1
   Myo-Inositol + O2 <-> D-Glucuronate + H2O + H+  (cytosol)

75. Glucuronate isomerase (D-glucuronate), EC 5.3.1.12
   D-Glucuronate <-> D-Fructuronate  (cytosol)
   Genes: k79_106_27

76. B-galactosidase, EC 3.2.1.108, 3.2.1.23
   H2O + Lactose -> D-Galactose + D-Glucose  (cytosol)
   Genes: k79_102_1 or k79_121_81

77. B-galactosidase, EC 3.2.1.108, 3.2.1.23
   H2O + Lactose -> D-Galactose + D-Glucose  (periplasm)
   Genes: k79_27_5

78. Lactaldehyde dehydrogenase, EC 1.2.1.22
   H2O + L-Lactaldehyde + NAD+ -> 2 H+ + L-Lactate + NADH  (cytosol)
   Genes: k79_96_12

79. Lacaldehyde reductase (S-propane-1,2-diol forming), EC 1.1.1.77
   H+ + L-Lactaldehyde + NADH <-> (S)-Propane-1,2-diol + NAD+  (cytosol)
   Genes: k79_121_54 or k79_96_12

80. 2-O-alpha-mannosyl-6-phosphate-D-glycerate hydrolase, EC 3.2.1.170
   H2O + 2(alpha-D-Mannosyl-6-phosphate)-D-glycerate -> (R)-Glycerate + D-Mannose 6-phosphate  (cytosol)
   Genes: k79_121_112

81. Mannose 6-phosphate phosphatase
   H2O + D-Mannose 6-phosphate -> D-Mannose + Phosphate  (cytosol)
   Genes: k79_113_22 or k79_121_77 or k79_129_50 or k79_49_35

82. Hexokinase (D-mannose:ATP), EC 2.7.1.1, 2.7.1.7
   ATP + D-Mannose -> ADP + H+ + D-Mannose 6-phosphate  (cytosol)
   Genes: k79_70_48 or k79_75_38

83. Phosphomannomutase, EC 5.4.2.8
   D-Mannose 1-phosphate <-> D-Mannose 6-phosphate  (cytosol)
   Genes: k79_117_9 or k79_132_66 or k79_77_5

84. 3-Methylbutanoyl-CoA:(acceptor) 2,3-oxidoreductase, EC 1.3.8.4, 1.3.8.7, 1.3.99.10
   FAD + Isovaleryl-CoA <-> 3-Methylbut-2-enoyl-CoA + FADH2  (cytosol)

85. 2-methylcitrate dehydratase, EC 4.2.1.79
   2-Methylcitrate -> Cis-2-Methylaconitate + H2O  (cytosol)

86. 2-methylisocitrate dehydratase, EC 4.2.1.99
   Cis-2-Methylaconitate + H2O <-> Methylisocitrate  (cytosol)
   Genes: k79_109_27

87. Maltodextrin glucosidase (maltoheptaose), EC 3.2.1.20
   H2O + Maltoheptaose -> D-Glucose + Maltohexaose  (cytosol)
   Genes: k79_4_10 or k79_53_9

88. Maltodextrin glucosidase (maltohexaose), EC 3.2.1.20
   H2O + Maltohexaose -> D-Glucose + Maltopentaose  (cytosol)
   Genes: k79_4_10 or k79_53_9

89. Maltodextrin glucosidase (maltopentaose), EC 3.2.1.20, 3.2.1.74
   H2O + Maltopentaose -> D-Glucose + Maltotetraose  (cytosol)
   Genes: k79_4_10 or k79_53_9

90. Maltodextrin glucosidase (maltotetraose)
   H2O + Maltotetraose -> D-Glucose + Maltotriose  (cytosol)
   Genes: k79_49_44 or k79_4_10 or k79_53_9

91. Maltodextrin glucosidase (maltotriose), EC 3.2.1.20
   H2O + Maltotriose -> D-Glucose + Maltose  (cytosol)
   Genes: k79_49_44 or k79_4_10 or k79_53_9

92. Maltose trehalose isomerase, EC 5.4.99.16
   Trehalose <-> Maltose  (cytosol)
   Genes: k79_113_63 or k79_121_57 or k79_31_1

93. Maltodextrin phosphorylase (maltopentaose), EC 2.4.1.1
   Maltopentaose + Phosphate <-> D-Glucose 1-phosphate + Maltotetraose  (cytosol)
   Genes: k79_40_17

94. Maltodextrin phosphorylase (maltohexaose), EC 2.4.1.1
   Maltohexaose + Phosphate <-> D-Glucose 1-phosphate + Maltopentaose  (cytosol)
   Genes: k79_40_17

95. Maltodextrin phosphorylase (maltoheptaose), EC 2.4.1.1
   Maltoheptaose + Phosphate <-> D-Glucose 1-phosphate + Maltohexaose  (cytosol)
   Genes: k79_40_17

96. 2-Oxobutanoate formate lyase, EC 2.3.1.54
   2-Oxobutanoate + CoA -> Formate + Propanoyl-CoA  (cytosol)
   Genes: k79_129_46 or k79_129_47 or k79_27_43 or (k79_129_46 and k79_129_47)

97. Phosphate acetyltransferase, EC 2.3.1.222, 2.3.1.8
   Phosphate + Propanoyl-CoA -> CoA + Propanoyl phosphate  (cytosol)
   Genes: k79_129_59 or k79_45_19

98. Phosphoglycolate phosphatase, EC 3.1.3.18
   2-Phosphoglycolate + H2O -> Glycolate + Phosphate  (cytosol)
   Genes: k79_117_38 or k79_49_35 or k79_64_30

99. Propane-1,2-diol:NADP+ 1-oxidoreductase, EC 1.1.1
   H+ + D-Lactaldehyde + NADPH -> (R)-Propane-1,2-diol + NADP+  (cytosol)
   Genes: k79_54_19 or k79_70_162

100. Ribose 5-phosphate phosphatase
   H2O + Alpha-D-Ribose 5-phosphate -> Phosphate + D-Ribose  (periplasm)
   Genes: k79_96_3

101. Sucrose hydrolyzing enzyme, EC 2.4.1.10, 2.4.1.4, 2.4.1.9, 3.2.1.10, 3.2.1.20, 3.2.1.26, 3.2.1.48
   H2O + Sucrose -> D-Fructose + D-Glucose  (cytosol)
   Genes: k79_113_63 or k79_117_37 or k79_49_36 or k79_53_9

102. D Tagatose 1 phosphate kinase
   ATP + D-Tagatose-1-phosphate -> ADP + 3 H+ + D-Tagatose 1,6-biphosphate  (cytosol)
   Genes: k79_121_31 or k79_78_47

103. L(+)-tartrate dehydratase, EC 4.2.1.32
   L-tartrate -> H2O + Oxaloacetate  (cytosol)
   Genes: k79_45_17

104. Trehalose-6-phosphate hydrolase, EC 3.2.1.122, 3.2.1.93
   H2O + Alpha,alpha'-Trehalose 6-phosphate -> D-Glucose 6-phosphate + D-Glucose  (cytosol)
   Genes: k79_121_57 or k79_53_9

105. Trehalose-phosphatase, EC 3.1.3.12
   H2O + Alpha,alpha'-Trehalose 6-phosphate -> Phosphate + Trehalose  (cytosol)
   Genes: k79_74_87

106. UDPglucose 4-epimerase, EC 5.1.3.2
   UDPglucose <-> UDPgalactose  (cytosol)
   Genes: k79_106_37 or k79_19_6 or k79_40_48 or k79_73_10

107. UDPglucose pyrophosphohydrolase, EC 3.6.1.45, 3.6.1.8, 3.6.1.9
   H2O + UDPglucose -> D-Glucose 1-phosphate + 2 H+ + UMP  (periplasm)
   Genes: k79_10_11

108. Uridine hydrolase, EC 3.2.2.3
   H2O + Uridine -> D-Ribose + Uracil  (cytosol)
   Genes: k79_49_14

109. Gamma-glutamyl-gamma aminobutyric acid dehydrogenase, EC 1.2.1.-
   Gamma-glutamyl-gamma-butyraldehyde + H2O + NADP+ <-> Gamma-glutamyl-gamma aminobutyric acid + 2 H+ + NADPH  (cytosol)

110. Gamma-glutamyl-gamma-aminobutyric acid hydrolase, EC 3.5.1.94
   Gamma-glutamyl-gamma aminobutyric acid + H2O -> 4-Aminobutanoate + L-Glutamate  (cytosol)

111. Gamma glutamyl putrescine synthase, EC 6.3.1.11
   ATP + L-Glutamate + Putrescine -> ADP + Gamma-glutamyl-putrescine + H+ + Phosphate  (cytosol)
   Genes: k79_45_25

112. Gamma glutamyl putrescine oxidase
   Gamma-glutamyl-putrescine + H2O + O2 -> Gamma-glutamyl-gamma-butyraldehyde + Hydrogen peroxide + Ammonium  (cytosol)
   Genes: k79_106_64

113. Glycine transaminase, EC 2.6.1.4, 2.6.1.44
   L-Glutamate + Glyoxylate -> 2-Oxoglutarate + Glycine  (cytosol)
   Genes: k79_129_85

Genes: k79_62_28, k79_74_26, k79_106_35, k79_49_44, k79_4_10, k79_117_48, k79_121_49, k79_70_165, k79_70_50, k79_27_53, k79_89_22, k79_121_54, k79_110_32, k79_43_74, k79_96_12, k79_106_73, k79_64_30, k79_96_3, k79_75_32, k79_1_63, k79_96_68, k79_106_29, k79_74_16, k79_121_107, k79_74_23, k79_108_66, k79_43_6, k79_45_4, k79_70_32, k79_70_45, k79_49_14, k79_106_34, k79_74_72, k79_74_73, k79_54_19, k79_70_162, k79_70_24, k79_78_47, k79_96_135, k79_113_22, k79_129_50, k79_121_77, k79_117_37, k79_78_48, k79_121_31, k79_1_41, k79_57_28, k79_96_100, k79_4_13, k79_27_54, k79_74_22, k79_40_50, k79_70_65, k79_49_35, k79_106_64, k79_45_25, k79_131_40, k79_40_45, k79_129_85, k79_111_51, k79_106_27, k79_70_48, k79_75_38, k79_121_108, k79_54_10, k79_70_83, k79_102_1, k79_121_81, k79_27_5, k79_121_112, k79_109_27, k79_53_9, k79_40_17, k79_113_63, k79_121_57, k79_31_1, k79_129_46, k79_129_47, k79_27_43, k79_74_84, k79_117_38, k79_117_9, k79_132_66, k79_64_23, k79_77_5, k79_74_87, k79_113_59, k79_129_59, k79_45_19, k79_49_36, k79_106_28, k79_45_17, k79_41_13, k79_74_68, k79_106_37, k79_19_6, k79_40_48, k79_73_10, k79_10_11

Subsystem: Alternate Carbon Metabolism